Pathway: Pentose phosphate pathway - Prochlorococcus marinus MIT 9215
KEGG pathway pmh00030
Organism: Prochlorococcus marinus MIT 9215 (Prokaryotes > Bacteria > Cyanobacteriota > Prochlorococcus)
The steps and any description are KEGG's general ones. This genome's genes are matched to them by orthology.
Class: Metabolism > Carbohydrate metabolism

Pentose phosphate pathway (Pentose phosphate cycle) (module M00004, complete in this genome)
Step 1: beta-D-Glucose 6-phosphate => D-Glucono-1,5-lactone 6-phosphate. beta-D-Glucose 6-phosphate + NADP+ <=> D-Glucono-1,5-lactone 6-phosphate + NADPH + H+ (R02736, EC 1.1.1.363, 1.1.1.49). Catalysed by glucose-6-phosphate 1-dehydrogenase: zwf (P9215_12101). Alternatively: beta-D-Glucose 6-phosphate + NAD+ <=> D-Glucono-1,5-lactone 6-phosphate + NADH + H+ (R10907, EC 1.1.1.363). Catalysed by glucose-6-phosphate 1-dehydrogenase: zwf.
Step 2: D-Glucono-1,5-lactone 6-phosphate => 6-Phospho-D-gluconate. D-Glucono-1,5-lactone 6-phosphate + H2O <=> 6-Phospho-D-gluconate (R02035, EC 3.1.1.31). Catalysed by 6-phosphogluconolactonase: nagB (P9215_08651).
Step 3: 6-Phospho-D-gluconate => D-Ribulose 5-phosphate. 6-Phospho-D-gluconate + NADP+ <=> D-Ribulose 5-phosphate + CO2 + NADPH + H+ (R01528, EC 1.1.1.44). Catalysed by 6-phosphogluconate dehydrogenase: gnd (P9215_08641). Alternatively: 6-Phospho-D-gluconate + NAD+ <=> D-Ribulose 5-phosphate + CO2 + NADH + H+ (R10221, EC 1.1.1.343). Catalysed by 6-phosphogluconate dehydrogenase: gnd.
Step 4: D-Ribulose 5-phosphate <=> D-Xylulose 5-phosphate (R01529, EC 5.1.3.1). Catalysed by ribulose-phosphate 3-epimerase: rpe (P9215_08601).
Step 5: From the product of step 3: D-Ribulose 5-phosphate <=> D-Ribose 5-phosphate. D-Ribose 5-phosphate <=> D-Ribulose 5-phosphate (R01056, EC 5.3.1.6). Catalysed by ribose 5-phosphate isomerase A: rpiA (P9215_17581).
Step 6: D-Ribose 5-phosphate + D-Xylulose 5-phosphate <=> Sedoheptulose 7-phosphate + D-Glyceraldehyde 3-phosphate. Sedoheptulose 7-phosphate + D-Glyceraldehyde 3-phosphate <=> D-Ribose 5-phosphate + D-Xylulose 5-phosphate (R01641, EC 2.2.1.1). Catalysed by transketolase: tktA (P9215_18841).
Step 7: Sedoheptulose 7-phosphate + D-Glyceraldehyde 3-phosphate <=> D-Erythrose 4-phosphate + D-Fructose 6-phosphate (R08575, EC 2.2.1.2). Catalysed by transaldolase: tal (P9215_06001).
Step 8: D-Erythrose 4-phosphate + D-Xylulose 5-phosphate <=> D-Fructose 6-phosphate + D-Glyceraldehyde 3-phosphate. D-Fructose 6-phosphate + D-Glyceraldehyde 3-phosphate <=> D-Erythrose 4-phosphate + D-Xylulose 5-phosphate (R01067, EC 2.2.1.1). Catalysed by transketolase: tktA.
Step 9: D-Fructose 6-phosphate <=> alpha-D-Glucose 6-phosphate. alpha-D-Glucose 6-phosphate <=> D-Fructose 6-phosphate (R13199, EC 5.3.1.9). Catalysed by glucose-6-phosphate isomerase: pgi (P9215_10021).
Step 10: alpha-D-Glucose 6-phosphate <=> beta-D-Glucose 6-phosphate (R02739, EC 5.3.1.9). Catalysed by glucose-6-phosphate isomerase: pgi.

Further reactions
  D-Fructose 1,6-bisphosphate <=> D-Glyceraldehyde 3-phosphate. D-Fructose 1,6-bisphosphate <=> Glycerone phosphate + D-Glyceraldehyde 3-phosphate (R01068, EC 4.1.2.13). Catalysed by fructose-bisphosphate aldolase, class I: P9215_08761.
  2-Dehydro-3-deoxy-6-phospho-D-gluconate <=> D-Glyceraldehyde 3-phosphate + Pyruvate (R05605, EC 4.1.2.14). Catalysed by 2-dehydro-3-deoxyphosphogluconate aldolase / (4S)-4-hydroxy-2-oxoglutarate aldolase: eda (P9215_02471).
  D-Ribose 5-phosphate <=> 5-Phospho-alpha-D-ribose 1-diphosphate. ATP + D-Ribose 5-phosphate <=> AMP + 5-Phospho-alpha-D-ribose 1-diphosphate (R01049, EC 2.7.6.1). Catalysed by ribose-phosphate pyrophosphokinase: prsA (P9215_12161).
  D-Fructose 1,6-bisphosphate => D-Fructose 6-phosphate. D-Fructose 1,6-bisphosphate + H2O <=> D-Fructose 6-phosphate + Orthophosphate (R00762, EC 3.1.3.11). Catalysed by fructose-1,6-bisphosphatase II / sedoheptulose-1,7-bisphosphatase: glpX (P9215_08611).
  alpha-D-Glucose 6-phosphate <=> beta-D-Fructose 6-phosphate (R02740, EC 5.3.1.9). Catalysed by glucose-6-phosphate isomerase: pgi.
  D-Ribose <=> D-Ribose 5-phosphate. ATP + D-Ribose <=> ADP + D-Ribose 5-phosphate (R01051, EC 2.7.1.15). Catalysed by ribokinase: rbsK (P9215_11791).
  alpha-D-Ribose 1-phosphate <=> D-Ribose 5-phosphate (R01057, EC 5.4.2.2). Catalysed by phosphoglucomutase: pgm (P9215_00891).
  2-Deoxy-D-ribose 5-phosphate <=> D-Glyceraldehyde 3-phosphate. 2-Deoxy-D-ribose 5-phosphate <=> D-Glyceraldehyde 3-phosphate + Acetaldehyde (R01066, EC 4.1.2.4). Catalysed by deoxyribose-phosphate aldolase: deoC (P9215_04761).
  Deoxyribose <=> 2-Deoxy-D-ribose 5-phosphate. 2-Deoxy-D-ribose 5-phosphate + ADP <=> Deoxyribose + ATP (R02750, EC 2.7.1.15). Catalysed by ribokinase: rbsK.

Modules complete in this genome
  Pentose phosphate pathway (Pentose phosphate cycle) (M00004)
  PRPP biosynthesis, ribose-5P => PRPP (M00005)
  Pentose phosphate pathway, oxidative phase, glucose-6P => ribulose-5P (M00006)
  Pentose phosphate pathway, non-oxidative phase, fructose-6P => ribose-5P (M00007)
